One subsystem of AGORA2 Escherichia coli P0305260 15, a genome-scale metabolic model of Escherichia coli P0305260 15, version 2.01: 191 reactions and 27 genes (part 2 of 2).

99. anteisoheptadecanoyl-Phosphatidylglycerophosphate phosphohydrolase, EC 3.1.3.27
   H2O + Phosphatidylglycerophosphate (14-methyl-hexadecanoyl, anteiso-C17) -> Phosphatidylglycerol (14-methyl-hexadecanoyl, anteiso-C17) + phosphate  (cytosol)
   Genes: ECP030526015_RS02605 or ECP030526015_RS07290
   MetaNetX MNXR28723

100. anteisoheptadecanoyl-CDPdiacylglycerol-serine O-phosphatidyltransferase, EC 2.7.8.8
   CDP-1,2-dianteisoheptadecanoylglycerol (14-methyl-hexadecanoyl, anteiso-C17) + L-serine -> CMP + H+ + Phosphatidylserine (14-methyl-hexadecanoyl, anteiso-C17)  (cytosol)
   Genes: ECP030526015_RS14065
   MetaNetX MNXR28684

101. anteisoheptadecanoyl-phosphatidylserine decarboxylase, EC 4.1.1.65
   H+ + Phosphatidylserine (14-methyl-hexadecanoyl, anteiso-C17) -> CO2 + Phosphatidylethanolamine (14-methyl-hexadecanoyl, anteiso-C17)  (cytosol)
   Genes: ECP030526015_RS22560
   MetaNetX MNXR28690

102. isotetradecanoyl-glycerol-3-phosphate O-acyltransferase, EC 2.3.1.15
   Glycerol 3-phosphate + H+ + fa1coa,Iso-C14:0 CoA Isotetradecanoyl-CoA -> 1-isotetradecanoyl-sn-glycerol 3-phosphate (12-methyl-tridecanoyl, iso-C14) + CoA  (cytosol)
   Genes: ECP030526015_RS21810 or (ECP030526015_RS06075 and ECP030526015_RS16615)
   MetaNetX MNXR28664

103. isotetradecanoyl-1-acylglycerol-3-phosphate O-acyltransferase, EC 2.3.1.51
   1-isotetradecanoyl-sn-glycerol 3-phosphate (12-methyl-tridecanoyl, iso-C14) + fa1coa,Iso-C14:0 CoA Isotetradecanoyl-CoA -> CoA + H+ + 1,2-diisotetradecanoyl-sn-glycerol 3-phosphate (12-methyl-tridecanoyl, iso-C14)  (cytosol)
   Genes: ECP030526015_RS16380
   MetaNetX MNXR28673

104. isotetradecanoyl-phosphatidate cytidylyltransferase, EC 2.7.7.41
   CTP + H+ + 1,2-diisotetradecanoyl-sn-glycerol 3-phosphate (12-methyl-tridecanoyl, iso-C14) -> CDP-1,2-diisotetradecanoylglycerol (12-methyl-tridecanoyl, iso-C14) + Diphosphate  (cytosol)
   Genes: ECP030526015_RS00825
   MetaNetX MNXR80503

105. isotetradecanoyl-CDPdiacylglycerolsn-glycerol-3-phosphate 3-phosphatidyltransferase, EC 2.7.8.5
   CDP-1,2-diisotetradecanoylglycerol (12-methyl-tridecanoyl, iso-C14) + Glycerol 3-phosphate -> CMP + H+ + Phosphatidylglycerophosphate (12-methyltridecanoyl, iso-C14)  (cytosol)
   Genes: ECP030526015_RS10600
   MetaNetX MNXR28718

106. isotetradecanoyl-Phosphatidylglycerophosphate phosphohydrolase, EC 3.1.3.27
   H2O + Phosphatidylglycerophosphate (12-methyltridecanoyl, iso-C14) -> Phosphatidylglycerol (12-methyltridecanoyl, iso-C14) + phosphate  (cytosol)
   Genes: ECP030526015_RS02605 or ECP030526015_RS07290
   MetaNetX MNXR28724

107. isotetradecanoyl-CDPdiacylglycerol-serine O-phosphatidyltransferase, EC 2.7.8.8
   CDP-1,2-diisotetradecanoylglycerol (12-methyl-tridecanoyl, iso-C14) + L-serine -> CMP + H+ + Phosphatidylserine (12-methyl-tridecanoyl, iso-C14)  (cytosol)
   Genes: ECP030526015_RS14065
   MetaNetX MNXR28685

108. isotetradecanoyl-phosphatidylserine decarboxylase, EC 4.1.1.65
   H+ + Phosphatidylserine (12-methyl-tridecanoyl, iso-C14) -> CO2 + Phosphatidylethanolamine (12-methyl-tridecanoyl, iso-C14)  (cytosol)
   Genes: ECP030526015_RS22560
   MetaNetX MNXR28691

109. isopentadecanoyl-glycerol-3-phosphate O-acyltransferase, EC 2.3.1.15
   Glycerol 3-phosphate + H+ + fa3coa,Iso-C15:0 CoA Isopentadecanoyl-CoA -> 1-isopentadecanoyl-sn-glycerol 3-phosphate (13-methyl-tetradecanoyl, iso-C15) + CoA  (cytosol)
   Genes: ECP030526015_RS21810 or (ECP030526015_RS16615 and ECP030526015_RS06075)
   MetaNetX MNXR28665

110. isopentadecanoyl-1-acylglycerol-3-phosphate O-acyltransferase, EC 2.3.1.51
   1-isopentadecanoyl-sn-glycerol 3-phosphate (13-methyl-tetradecanoyl, iso-C15) + fa3coa,Iso-C15:0 CoA Isopentadecanoyl-CoA -> CoA + H+ + 1,2-diisopentadecanoyl-sn-glycerol 3-phosphate (13-methyl-tetradecanoyl, iso-C15)  (cytosol)
   Genes: ECP030526015_RS16380
   MetaNetX MNXR28674

111. isopentadecanoyl-phosphatidate cytidylyltransferase, EC 2.7.7.41
   CTP + H+ + 1,2-diisopentadecanoyl-sn-glycerol 3-phosphate (13-methyl-tetradecanoyl, iso-C15) -> CDP-1,2-diisopentadecanoylglycerol (13-methyl-tetradecanoyl, iso-C15) + Diphosphate  (cytosol)
   Genes: ECP030526015_RS00825
   MetaNetX MNXR80504

112. isopentadecanoyl-CDPdiacylglycerolsn-glycerol-3-phosphate 3-phosphatidyltransferase, EC 2.7.8.5
   CDP-1,2-diisopentadecanoylglycerol (13-methyl-tetradecanoyl, iso-C15) + Glycerol 3-phosphate -> CMP + H+ + Phosphatidylglycerophosphate (13-methyltetradecanoyl, iso-C15)  (cytosol)
   Genes: ECP030526015_RS10600
   MetaNetX MNXR28719

113. isopentadecanoyl-Phosphatidylglycerophosphate phosphohydrolase, EC 3.1.3.27
   H2O + Phosphatidylglycerophosphate (13-methyltetradecanoyl, iso-C15) -> Phosphatidylglycerol (13-methyltetradecanoyl, iso-C15) + phosphate  (cytosol)
   Genes: ECP030526015_RS02605 or ECP030526015_RS07290
   MetaNetX MNXR28725

114. isopentadecanoyl-CDPdiacylglycerol-serine O-phosphatidyltransferase, EC 2.7.8.8
   CDP-1,2-diisopentadecanoylglycerol (13-methyl-tetradecanoyl, iso-C15) + L-serine -> CMP + H+ + Phosphatidylserine (13-methyl-tetradecanoyl, iso-C15)  (cytosol)
   Genes: ECP030526015_RS14065
   MetaNetX MNXR28686

115. isopentadecanoyl-phosphatidylserine decarboxylase, EC 4.1.1.65
   H+ + Phosphatidylserine (13-methyl-tetradecanoyl, iso-C15) -> CO2 + Phosphatidylethanolamine (13-methyl-tetradecanoyl, iso-C15)  (cytosol)
   Genes: ECP030526015_RS22560
   MetaNetX MNXR28692

116. isohexadecanoyl-glycerol-3-phosphate O-acyltransferase, EC 2.3.1.15
   Glycerol 3-phosphate + H+ + fa6coa,Iso-C16:0 CoA Isohexadecanoyl-CoA -> 1-isohexadecanoyl-sn-glycerol 3-phosphate (14-methyl-pentadecanoyl, iso-C16) + CoA  (cytosol)
   Genes: ECP030526015_RS21810 or (ECP030526015_RS16615 and ECP030526015_RS06075)
   MetaNetX MNXR28667

117. isohexadecanoyl-1-acylglycerol-3-phosphate O-acyltransferase, EC 2.3.1.51
   1-isohexadecanoyl-sn-glycerol 3-phosphate (14-methyl-pentadecanoyl, iso-C16) + fa6coa,Iso-C16:0 CoA Isohexadecanoyl-CoA -> CoA + H+ + 1,2-diisohexadecanoyl-sn-glycerol 3-phosphate (14-methyl-pentadecanoyl, iso-C16)  (cytosol)
   Genes: ECP030526015_RS16380
   MetaNetX MNXR28676

118. isohexadecanoyl-phosphatidate cytidylyltransferase, EC 2.7.7.41
   CTP + H+ + 1,2-diisohexadecanoyl-sn-glycerol 3-phosphate (14-methyl-pentadecanoyl, iso-C16) -> CDP-1,2-diisohexadecanoylglycerol (14-methyl-pentadecanoyl, iso-C16) + Diphosphate  (cytosol)
   Genes: ECP030526015_RS00825
   MetaNetX MNXR80506

119. isohexadecanoyl-CDPdiacylglycerolsn-glycerol-3-phosphate 3-phosphatidyltransferase, EC 2.7.8.5
   CDP-1,2-diisohexadecanoylglycerol (14-methyl-pentadecanoyl, iso-C16) + Glycerol 3-phosphate -> CMP + H+ + Phosphatidylglycerophosphate (14-methylpentadecanoyl, iso-C16)  (cytosol)
   Genes: ECP030526015_RS10600
   MetaNetX MNXR28721

120. isohexadecanoyl-Phosphatidylglycerophosphate phosphohydrolase, EC 3.1.3.27
   H2O + Phosphatidylglycerophosphate (14-methylpentadecanoyl, iso-C16) -> Phosphatidylglycerol (14-methylpentadecanoyl, iso-C16) + phosphate  (cytosol)
   Genes: ECP030526015_RS02605 or ECP030526015_RS07290
   MetaNetX MNXR28727

121. isohexadecanoyl-CDPdiacylglycerol-serine O-phosphatidyltransferase, EC 2.7.8.8
   CDP-1,2-diisohexadecanoylglycerol (14-methyl-pentadecanoyl, iso-C16) + L-serine -> CMP + H+ + Phosphatidylserine (14-methyl-pentadecanoyl, iso-C16)  (cytosol)
   Genes: ECP030526015_RS14065
   MetaNetX MNXR28688

122. isohexadecanoyl-phosphatidylserine decarboxylase, EC 4.1.1.65
   H+ + Phosphatidylserine (14-methyl-pentadecanoyl, iso-C16) -> CO2 + Phosphatidylethanolamine (14-methyl-pentadecanoyl, iso-C16)  (cytosol)
   Genes: ECP030526015_RS22560
   MetaNetX MNXR28694

123. isoheptadecanoyl-glycerol-3-phosphate O-acyltransferase, EC 2.3.1.15
   Glycerol 3-phosphate + fa11coa, Iso-C17:0 CoA Isoheptadecanoyl-CoA -> 1-isoheptadecanoyl-sn-glycerol 3-phosphate (15-methyl-hexadecanoyl, iso-C17) + CoA  (cytosol)
   Genes: ECP030526015_RS21810 or (ECP030526015_RS06075 and ECP030526015_RS16615)
   MetaNetX MNXR28662

124. isoheptadecanoyl-1-acylglycerol-3-phosphate O-acyltransferase, EC 2.3.1.51
   1-isoheptadecanoyl-sn-glycerol 3-phosphate (15-methyl-hexadecanoyl, iso-C17) + fa11coa, Iso-C17:0 CoA Isoheptadecanoyl-CoA -> CoA + 1,2-diisoheptadecanoyl-sn-glycerol 3-phosphate (15-methyl-hexadecanoyl, iso-C17)  (cytosol)
   Genes: ECP030526015_RS16380
   MetaNetX MNXR28672

125. isoheptadecanoyl-phosphatidate cytidylyltransferase, EC 2.7.7.41
   CTP + H+ + 1,2-diisoheptadecanoyl-sn-glycerol 3-phosphate (15-methyl-hexadecanoyl, iso-C17) -> CDP-1,2-diisoheptadecanoylglycerol (15-methyl-hexadecanoyl, iso-C17) + Diphosphate  (cytosol)
   Genes: ECP030526015_RS00825
   MetaNetX MNXR80501

126. isoheptadecanoyl-CDPdiacylglycerolsn-glycerol-3-phosphate 3-phosphatidyltransferase, EC 2.7.8.5
   CDP-1,2-diisoheptadecanoylglycerol (15-methyl-hexadecanoyl, iso-C17) + Glycerol 3-phosphate -> CMP + H+ + Phosphatidylglycerophosphate (15-methyl-hexadecanoyl, iso-C17)  (cytosol)
   Genes: ECP030526015_RS10600
   MetaNetX MNXR28716

127. isoheptadecanoyl-Phosphatidylglycerophosphate phosphohydrolase, EC 3.1.3.27
   H2O + Phosphatidylglycerophosphate (15-methyl-hexadecanoyl, iso-C17) -> Phosphatidylglycerol (15-methyl-hexadecanoyl, iso-C17) + phosphate  (cytosol)
   Genes: ECP030526015_RS02605 or ECP030526015_RS07290
   MetaNetX MNXR28722

128. isoheptadecanoyl-CDPdiacylglycerol-serine O-phosphatidyltransferase, EC 2.7.8.8
   CDP-1,2-diisoheptadecanoylglycerol (15-methyl-hexadecanoyl, iso-C17) + L-serine -> CMP + H+ + Phosphatidylserine (15-methyl-hexadecanoyl, iso-C17)  (cytosol)
   Genes: ECP030526015_RS14065
   MetaNetX MNXR28683

129. isoheptadecanoyl-phosphatidylserine decarboxylase, EC 4.1.1.65
   H+ + Phosphatidylserine (15-methyl-hexadecanoyl, iso-C17) -> CO2 + Phosphatidylethanolamine (15-methyl-hexadecanoyl, iso-C17)  (cytosol)
   Genes: ECP030526015_RS22560
   MetaNetX MNXR28689

130. glycerol-3-phosphate cytidylyltransferase, EC 2.7.7.39
   CTP + Glycerol 3-phosphate + H+ -> CDPglycerol + Diphosphate  (cytosol)
   Genes: ECP030526015_RS01325
   MetaNetX MNXR99874

131. Glycerol-3-Phosphate Dehydrogenase (NAD), EC 1.1.1.94
   Glycerol 3-phosphate + NAD+ <-> Dihydroxyacetone phosphate + H+ + NADH  (cytosol)
   Genes: ECP030526015_RS19525
   MetaNetX MNXR2438

132. Alkaline Phosphatase, EC 3.1.3.1
   Dihydroxyacetone phosphate + H2O -> glycerone + phosphate  (cytosol)
   Genes: ECP030526015_RS02425
   MetaNetX MNXR662

133. glycerol-3-phosphate dehydrogenase (NADP), EC 1.1.1.94
   Glycerol 3-phosphate + NADP+ -> Dihydroxyacetone phosphate + H+ + NADPH  (cytosol)
   Genes: ECP030526015_RS19525
   Rhea 11099; KEGG R00844; MetaNetX MNXR99877

134. glycerol-3-phosphate dehydrogenase (ubiquinone-8), EC 1.1.99.5
   Glycerol 3-phosphate + Ubiquinone-8 -> Dihydroxyacetone phosphate + Ubiquinol-8  (cytosol)
   Genes: ECP030526015_RS18580 or (ECP030526015_RS12285 and ECP030526015_RS12280)
   MetaNetX MNXR69074

135. glycerol-3-phosphate dehydrogenase (menaquinone-8), EC 1.1.99.5
   Glycerol 3-phosphate + Menaquinone 8 -> Dihydroxyacetone phosphate + Menaquinol 8  (cytosol)
   Genes: ECP030526015_RS18580 or (ECP030526015_RS12285 and ECP030526015_RS12280)
   MetaNetX MNXR26706

136. glycerol-3-phosphate dehydrogenase (demethylmenaquinone-8), EC 1.1.99.5
   2-Demethylmenaquinone 8 + Glycerol 3-phosphate -> 2-Demethylmenaquinol 8 + Dihydroxyacetone phosphate  (cytosol)
   Genes: ECP030526015_RS18580 or (ECP030526015_RS12285 and ECP030526015_RS12280)
   MetaNetX MNXR69075

137. glycerol 3 phosphate dehydrogenase FAD irreversible
   FAD + Glycerol 3-phosphate -> Dihydroxyacetone phosphate + FADH2  (cytosol)
   Genes: ECP030526015_RS12285 or ECP030526015_RS18580 or ECP030526015_RS12280

138. Phosphatidylserine syntase (n-C14:0), EC 2.7.8.8
   CDP-1,2-ditetradecanoylglycerol + L-serine -> CMP + H+ + phosphatidylserine (ditetradecanoyl, n-C14:0)  (cytosol)
   Genes: ECP030526015_RS14065
   MetaNetX MNXR69813

139. Phosphatidylserine decarboxylase (n-C14:0), EC 4.1.1.65
   H+ + phosphatidylserine (ditetradecanoyl, n-C14:0) -> CO2 + phosphatidylethanolamine (ditetradecanoyl, n-C14:0)  (cytosol)
   Genes: ECP030526015_RS22560
   MetaNetX MNXR69802

140. 6-carboxyhexanoate-CoA ligase, EC 6.2.1.14
   ATP + CoA + Pimelate -> AMP + Pimeloyl-CoA + Diphosphate  (cytosol)
   MetaNetX MNXR1141

141. diacylglycerol kinase (n-C12:0), EC 2.7.1.107
   1,2-Diacyl-sn-glycerol (didodecanoyl, n-C12:0) + ATP -> ADP + H+ + 1,2-didodecanoyl-sn-glycerol 3-phosphate  (cytosol)
   Genes: ECP030526015_RS21815
   MetaNetX MNXR94179

142. diacylglycerol kinase (n-C14:0), EC 2.7.1.107
   1,2-Diacyl-sn-glycerol (ditetradecanoyl, n-C14:0) + ATP -> ADP + H+ + 1,2-ditetradecanoyl-sn-glycerol 3-phosphate  (cytosol)
   Genes: ECP030526015_RS21815
   MetaNetX MNXR94180

143. diacylglycerol kinase (n-C14:1), EC 2.7.1.107
   1,2-Diacyl-sn-glycerol (ditetradec-7-enoyl, n-C14:1) + ATP -> ADP + H+ + 1,2-ditetradec-7-enoyl-sn-glycerol 3-phosphate  (cytosol)
   Genes: ECP030526015_RS21815
   MetaNetX MNXR94181

144. diacylglycerol kinase (n-C16:0), EC 2.7.1.107
   1,2-Diacyl-sn-glycerol (dihexadecanoyl, n-C16:0) + ATP -> ADP + H+ + 1,2-dihexadecanoyl-sn-glycerol 3-phosphate  (cytosol)
   Genes: ECP030526015_RS21815
   MetaNetX MNXR82117

145. diacylglycerol kinase (n-C16:1), EC 2.7.1.107
   1,2-Diacyl-sn-glycerol (dihexadec-9-enoyl, n-C16:1) + ATP -> ADP + H+ + 1,2-dihexadec-9-enoyl-sn-glycerol 3-phosphate  (cytosol)
   Genes: ECP030526015_RS21815
   MetaNetX MNXR94182

146. diacylglycerol kinase (n-C18:0), EC 2.7.1.107
   1,2-Diacyl-sn-glycerol (dioctadecanoyl, n-C18:0) + ATP -> ADP + H+ + 1,2-dioctadecanoyl-sn-glycerol 3-phosphate  (cytosol)
   Genes: ECP030526015_RS21815
   MetaNetX MNXR94183

147. diacylglycerol kinase (n-C18:1), EC 2.7.1.107
   1,2-Diacyl-sn-glycerol (dioctadec-11-enoyl, n-C18:1) + ATP -> ADP + H+ + 1,2-dioctadec-11-enoyl-sn-glycerol 3-phosphate  (cytosol)
   Genes: ECP030526015_RS21815
   MetaNetX MNXR94184

148. Glycerophosphodiester Phosphodiesterase (Glycerophosphocholine), EC 3.1.4.2, 3.1.4.46
   sn-Glycero-3-phosphocholine + H2O -> Choline + Glycerol 3-phosphate + H+  (cytosol)
   Genes: ECP030526015_RS18680 or ECP030526015_RS12270
   Rhea 16064; KEGG R01030; MetaNetX MNXR100410

149. anteisoheptadecanoyl-Diacylglycerol kinase, EC 2.7.1.107
   1,2-Dianteisoheptadecanoyl-sn-glycerol + ATP -> ADP + H+ + 1,2-dianteisoheptadecanoyl-sn-glycerol 3-phosphate (14-methyl-hexadecanoyl, anteiso-C17)  (cytosol)
   Genes: ECP030526015_RS21815
   MetaNetX MNXR28711

150. anteisopentadecanoyl-Diacylglycerol kinase, EC 2.7.1.107
   1,2-Dianteisopentadecanoyl-sn-glycerol + ATP -> ADP + H+ + 1,2-dianteisopentadecanoyl-sn-glycerol 3-phosphate (12-methyl-tetradecanoyl, anteiso-C15)  (cytosol)
   Genes: ECP030526015_RS21815
   MetaNetX MNXR28714

151. isoheptadecanoyl-Diacylglycerol kinase, EC 2.7.1.107
   1,2-Diisoheptadecanoyl-sn-glycerol + ATP -> ADP + H+ + 1,2-diisoheptadecanoyl-sn-glycerol 3-phosphate (15-methyl-hexadecanoyl, iso-C17)  (cytosol)
   Genes: ECP030526015_RS21815
   MetaNetX MNXR28710

152. isohexadecanoyl-Diacylglycerol kinase, EC 2.7.1.107
   1,2-Diisohexadecanoyl-sn-glycerol + ATP -> ADP + H+ + 1,2-diisohexadecanoyl-sn-glycerol 3-phosphate (14-methyl-pentadecanoyl, iso-C16)  (cytosol)
   Genes: ECP030526015_RS21815
   MetaNetX MNXR28715

153. isopentadecanoyl-Diacylglycerol kinase, EC 2.7.1.107
   1,2-Diisopentadecanoyl-sn-glycerol + ATP -> ADP + H+ + 1,2-diisopentadecanoyl-sn-glycerol 3-phosphate (13-methyl-tetradecanoyl, iso-C15)  (cytosol)
   Genes: ECP030526015_RS21815
   MetaNetX MNXR28713

154. isotetradecanoyl-Diacylglycerol kinase, EC 2.7.1.107
   1,2-Diisotetradecanoyl-sn-glycerol + ATP -> ADP + H+ + 1,2-diisotetradecanoyl-sn-glycerol 3-phosphate (12-methyl-tridecanoyl, iso-C14)  (cytosol)
   Genes: ECP030526015_RS21815
   MetaNetX MNXR28712

155. Lysophospholipase L1 (2-acylglycerophosphoethanolamine, n-C12:0), EC 3.1.1.5
   1-Acyl-sn-glycero-3-phosphoethanolamine (n-C12:0) + H2O -> laurate + sn-Glycero-3-phosphoethanolamine + H+  (cytosol)
   Genes: ECP030526015_RS20825
   MetaNetX MNXR94194

156. Glycerophosphodiester phosphodiesterase (Glycerophosphoethanolamine), EC 3.1.4.46
   sn-Glycero-3-phosphoethanolamine + H2O -> Ethanolamine + Glycerol 3-phosphate + H+  (cytosol)
   Genes: ECP030526015_RS18680 or ECP030526015_RS12270
   MetaNetX MNXR2803

157. Lysophospholipase L1 (2-acylglycerophosphoethanolamine, n-C14:0), EC 3.1.1.5
   1-Acyl-sn-glycero-3-phosphoethanolamine (n-C14:0) + H2O -> sn-Glycero-3-phosphoethanolamine + H+ + tetradecanoate (n-C14:0)  (cytosol)
   Genes: ECP030526015_RS20825
   MetaNetX MNXR3277

158. Lysophospholipase L1 (2-acylglycerophosphoethanolamine, n-C14:1), EC 3.1.1.5
   1-Acyl-sn-glycero-3-phosphoethanolamine (n-C14:1) + H2O -> sn-Glycero-3-phosphoethanolamine + H+ + tetradecenoate (n-C14:1)  (cytosol)
   Genes: ECP030526015_RS20825
   MetaNetX MNXR94195

159. Lysophospholipase L1 (2-acylglycerophosphoethanolamine, n-C16:0), EC 3.1.1.5
   1-Acyl-sn-glycero-3-phosphoethanolamine (n-C16:0) + H2O -> sn-Glycero-3-phosphoethanolamine + H+ + Hexadecanoate (n-C16:0)  (cytosol)
   Genes: ECP030526015_RS20825
   MetaNetX MNXR3279

160. Lysophospholipase L1 (2-acylglycerophosphoethanolamine, n-C16:1), EC 3.1.1.5
   1-Acyl-sn-glycero-3-phosphoethanolamine (n-C16:1) + H2O -> sn-Glycero-3-phosphoethanolamine + H+ + Hexadecenoate (n-C16:1)  (cytosol)
   Genes: ECP030526015_RS20825
   MetaNetX MNXR94196

161. Lysophospholipase L1 (2-acylglycerophosphoethanolamine, n-C18:0), EC 3.1.1.5
   1-Acyl-sn-glycero-3-phosphoethanolamine (n-C18:0) + H2O -> sn-Glycero-3-phosphoethanolamine + H+ + octadecanoate (n-C18:0)  (cytosol)
   Genes: ECP030526015_RS20825
   MetaNetX MNXR80382

162. Lysophospholipase L1 (2-acylglycerophosphoethanolamine, n-C18:1), EC 3.1.1.5
   1-Acyl-sn-glycero-3-phosphoethanolamine (n-C18:1) + H2O -> sn-Glycero-3-phosphoethanolamine + H+ + octadecenoate (n-C18:1)  (cytosol)
   Genes: ECP030526015_RS20825
   MetaNetX MNXR80383

163. Lysophospholipase L1 (2-acylglycerophosphoglycerol, n-C12:0), EC 3.1.1.5
   1-Acyl-sn-glycero-3-phosphoglycerol (n-C12:0) + H2O -> laurate + Glycerophosphoglycerol + H+  (cytosol)
   Genes: ECP030526015_RS20825
   MetaNetX MNXR94197

164. Glycerophosphodiester phosphodiesterase (Glycerophosphoglycerol), EC 3.1.4.46
   Glycerophosphoglycerol + H2O -> Glycerol 3-phosphate + Glycerol + H+  (cytosol)
   Genes: ECP030526015_RS18680 or ECP030526015_RS12270
   MetaNetX MNXR69183

165. Lysophospholipase L1 (2-acylglycerophosphoglycerol, n-C14:0), EC 3.1.1.5
   1-Acyl-sn-glycero-3-phosphoglycerol (n-C14:0) + H2O -> Glycerophosphoglycerol + H+ + tetradecanoate (n-C14:0)  (cytosol)
   Genes: ECP030526015_RS20825
   MetaNetX MNXR94198

166. Lysophospholipase L1 (2-acylglycerophosphoglycerol, n-C14:1), EC 3.1.1.5
   1-Acyl-sn-glycero-3-phosphoglycerol (n-C14:1) + H2O -> Glycerophosphoglycerol + H+ + tetradecenoate (n-C14:1)  (cytosol)
   Genes: ECP030526015_RS20825
   MetaNetX MNXR94199

167. Lysophospholipase L1 (2-acylglycerophosphoglycerol, n-C16:0), EC 3.1.1.5
   1-Acyl-sn-glycero-3-phosphoglycerol (n-C16:0) + H2O -> Glycerophosphoglycerol + H+ + Hexadecanoate (n-C16:0)  (cytosol)
   Genes: ECP030526015_RS20825
   MetaNetX MNXR94200

168. Lysophospholipase L1 (2-acylglycerophosphoglycerol, n-C16:1), EC 3.1.1.5
   1-Acyl-sn-glycero-3-phosphoglycerol (n-C16:1) + H2O -> Glycerophosphoglycerol + H+ + Hexadecenoate (n-C16:1)  (cytosol)
   Genes: ECP030526015_RS20825
   MetaNetX MNXR94201

169. Lysophospholipase L1 (2-acylglycerophosphoglycerol, n-C18:0), EC 3.1.1.5
   1-Acyl-sn-glycero-3-phosphoglycerol (n-C18:0) + H2O -> Glycerophosphoglycerol + H+ + octadecanoate (n-C18:0)  (cytosol)
   Genes: ECP030526015_RS20825
   MetaNetX MNXR94202

170. Lysophospholipase L1 (2-acylglycerophosphoglycerol, n-C18:1), EC 3.1.1.5
   1-Acyl-sn-glycero-3-phosphoglycerol (n-C18:1) + H2O -> Glycerophosphoglycerol + H+ + octadecenoate (n-C18:1)  (cytosol)
   Genes: ECP030526015_RS20825
   MetaNetX MNXR69346

171. Lysophospholipase L2 (2-acylglycerophosphotidate, n-C12:0), EC 3.1.1.5
   2-dodecanoyl-sn-glycerol 3-phosphate + H2O -> laurate + Glycerol 3-phosphate + 2 H+  (cytosol)
   Genes: ECP030526015_RS20825
   MetaNetX MNXR69347

172. Lysophospholipase L2 (2-acylglycerophosphotidate, n-C14:0), EC 3.1.1.5
   2-tetradecanoyl-sn-glycerol 3-phosphate + H2O -> Glycerol 3-phosphate + 2 H+ + tetradecanoate (n-C14:0)  (cytosol)
   Genes: ECP030526015_RS20825
   MetaNetX MNXR69348

173. Lysophospholipase L2 (2-acylglycerophosphotidate, n-C14:1), EC 3.1.1.5
   2-tetradec-7-enoyl-sn-glycerol 3-phosphate + H2O -> Glycerol 3-phosphate + 2 H+ + tetradecenoate (n-C14:1)  (cytosol)
   Genes: ECP030526015_RS20825
   MetaNetX MNXR69349

174. Lysophospholipase L2 (2-acylglycerophosphotidate, n-C16:0), EC 3.1.1.5
   2-hexadecanoyl-sn-glycerol 3-phosphate + H2O -> Glycerol 3-phosphate + 2 H+ + Hexadecanoate (n-C16:0)  (cytosol)
   Genes: ECP030526015_RS20825
   MetaNetX MNXR83224

175. Lysophospholipase L2 (2-acylglycerophosphotidate, n-C16:1), EC 3.1.1.5
   2-hexadec-9-enoyl-sn-glycerol 3-phosphate + H2O -> Glycerol 3-phosphate + 2 H+ + Hexadecenoate (n-C16:1)  (cytosol)
   Genes: ECP030526015_RS20825
   MetaNetX MNXR80385

176. Lysophospholipase L2 (2-acylglycerophosphotidate, n-C18:0), EC 3.1.1.5
   2-octadecanoyl-sn-glycerol 3-phosphate + H2O -> Glycerol 3-phosphate + 2 H+ + octadecanoate (n-C18:0)  (cytosol)
   Genes: ECP030526015_RS20825
   MetaNetX MNXR83225

177. Lysophospholipase L2 (2-acylglycerophosphotidate, n-C18:1), EC 3.1.1.5
   2-octadec-11-enoyl-sn-glycerol 3-phosphate + H2O -> Glycerol 3-phosphate + 2 H+ + octadecenoate (n-C18:1)  (cytosol)
   Genes: ECP030526015_RS20825
   MetaNetX MNXR69352

178. Lysophospholipase L2 (2-acylglycerophosphoethanolamine, n-C12:0), EC 3.1.1.5
   2-Acyl-sn-glycero-3-phosphoethanolamine (n-C12:0) + H2O -> laurate + sn-Glycero-3-phosphoethanolamine + H+  (cytosol)
   Genes: ECP030526015_RS20825
   MetaNetX MNXR94217

179. Lysophospholipase L2 (2-acylglycerophosphoethanolamine, n-C14:0), EC 3.1.1.5
   2-Acyl-sn-glycero-3-phosphoethanolamine (n-C14:0) + H2O -> sn-Glycero-3-phosphoethanolamine + H+ + tetradecanoate (n-C14:0)  (cytosol)
   Genes: ECP030526015_RS20825
   MetaNetX MNXR3312

180. Lysophospholipase L2 (2-acylglycerophosphoethanolamine, n-C14:1), EC 3.1.1.5
   2-Acyl-sn-glycero-3-phosphoethanolamine (n-C14:1) + H2O -> sn-Glycero-3-phosphoethanolamine + H+ + tetradecenoate (n-C14:1)  (cytosol)
   Genes: ECP030526015_RS20825
   MetaNetX MNXR94218

181. Lysophospholipase L2 (2-acylglycerophosphoethanolamine, n-C16:0), EC 3.1.1.5
   2-Acyl-sn-glycero-3-phosphoethanolamine (n-C16:0) + H2O -> sn-Glycero-3-phosphoethanolamine + H+ + Hexadecanoate (n-C16:0)  (cytosol)
   Genes: ECP030526015_RS20825
   MetaNetX MNXR69370

182. Lysophospholipase L2 (2-acylglycerophosphoethanolamine, n-C16:1), EC 3.1.1.5
   2-Acyl-sn-glycero-3-phosphoethanolamine (n-C16:1) + H2O -> sn-Glycero-3-phosphoethanolamine + H+ + Hexadecenoate (n-C16:1)  (cytosol)
   Genes: ECP030526015_RS20825
   MetaNetX MNXR94219

183. Lysophospholipase L2 (2-acylglycerophosphoethanolamine, n-C18:0), EC 3.1.1.5
   2-Acyl-sn-glycero-3-phosphoethanolamine (n-C18:0) + H2O -> sn-Glycero-3-phosphoethanolamine + H+ + octadecanoate (n-C18:0)  (cytosol)
   Genes: ECP030526015_RS20825
   MetaNetX MNXR69371

184. Lysophospholipase L2 (2-acylglycerophosphoethanolamine, n-C18:1), EC 3.1.1.5
   2-Acyl-sn-glycero-3-phosphoethanolamine (n-C18:1) + H2O -> sn-Glycero-3-phosphoethanolamine + H+ + octadecenoate (n-C18:1)  (cytosol)
   Genes: ECP030526015_RS20825
   MetaNetX MNXR94220

185. Lysophospholipase L2 (2-acylglycerophosphoglycerol, n-C12:0), EC 3.1.1.5
   2-Acyl-sn-glycero-3-phosphoglycerol (n-C12:0) + H2O -> laurate + Glycerophosphoglycerol + H+  (cytosol)
   Genes: ECP030526015_RS20825
   MetaNetX MNXR94221

186. Lysophospholipase L2 (2-acylglycerophosphoglycerol, n-C14:0), EC 3.1.1.5
   2-Acyl-sn-glycero-3-phosphoglycerol (n-C14:0) + H2O -> Glycerophosphoglycerol + H+ + tetradecanoate (n-C14:0)  (cytosol)
   Genes: ECP030526015_RS20825
   MetaNetX MNXR94222

187. Lysophospholipase L2 (2-acylglycerophosphoglycerol, n-C14:1), EC 3.1.1.5
   2-Acyl-sn-glycero-3-phosphoglycerol (n-C14:1) + H2O -> Glycerophosphoglycerol + H+ + tetradecenoate (n-C14:1)  (cytosol)
   Genes: ECP030526015_RS20825
   MetaNetX MNXR94223

188. Lysophospholipase L2 (2-acylglycerophosphoglycerol, n-C16:0), EC 3.1.1.5
   2-Acyl-sn-glycero-3-phosphoglycerol (n-C16:0) + H2O -> Glycerophosphoglycerol + H+ + Hexadecanoate (n-C16:0)  (cytosol)
   Genes: ECP030526015_RS20825
   MetaNetX MNXR94224

189. Lysophospholipase L2 (2-acylglycerophosphoglycerol, n-C16:1), EC 3.1.1.5
   2-Acyl-sn-glycero-3-phosphoglycerol (n-C16:1) + H2O -> Glycerophosphoglycerol + H+ + Hexadecenoate (n-C16:1)  (cytosol)
   Genes: ECP030526015_RS20825
   MetaNetX MNXR94225

190. Lysophospholipase L2 (2-acylglycerophosphoglycerol, n-C18:0), EC 3.1.1.5
   2-Acyl-sn-glycero-3-phosphoglycerol (n-C18:0) + H2O -> Glycerophosphoglycerol + H+ + octadecanoate (n-C18:0)  (cytosol)
   Genes: ECP030526015_RS20825
   MetaNetX MNXR94226

191. Lysophospholipase L2 (2-acylglycerophosphoglycerol, n-C18:1), EC 3.1.1.5
   2-Acyl-sn-glycero-3-phosphoglycerol (n-C18:1) + H2O -> Glycerophosphoglycerol + H+ + octadecenoate (n-C18:1)  (cytosol)
   Genes: ECP030526015_RS20825
   MetaNetX MNXR94227

Subsystem: Glycerophospholipid metabolism